allWorkspace (diCenzo-Lab/011_2023_Soybean_FBA): bja00260
Organism: an organism or community that the file does not name
3 reactions and 2 genes.
The model file names no subsystems; reactions are grouped by the subsystem or pathway that their identifiers have in BiGG, VMH, KEGG or MetaCyc, so a group may be only a fragment of its pathway.

- Bacteroid_akg + Bacteroid_gly <=> Bacteroid glu L + Bacteroid_glx in the cytosol. Bacteroid_GLYTA, encoded by Bacteroid_bll6037.
- Bacteroid ser L => Bacteroid_nh3 + Bacteroid_pyr in the cytosol. Bacteroid_SERD_L, encoded by Bacteroid_bll1413.
- Bacteroid_pyr + Bacteroid ser L <=> Bacteroid ala L + Bacteroid_hpyr in the cytosol. Bacteroid_SPT, encoded by Bacteroid_bll6037.